Pathway: Biosynthesis of secondary metabolites - Xanthomonas citri pv. citri MN10 (part 2 of 3)
KEGG pathway xcw01110
Organism: Xanthomonas citri pv. citri MN10 (Prokaryotes > Bacteria > other Gammaproteobacteria > Xanthomonas)
Genes are placed on KEGG's reference pathway by orthology. The organism may not use every step.

Ubiquinone biosynthesis, prokaryotes, chorismate (+ polyprenyl-PP) => ubiquinol (module M00117, partly present)
(5) 2-Polyprenyl-6-hydroxyphenol <=> 2-Polyprenyl-6-methoxyphenol. 2-Polyprenyl-6-hydroxyphenol + S-Adenosyl-L-methionine <=> 2-Polyprenyl-6-methoxyphenol + S-Adenosyl-L-homocysteine (R08769, EC 2.1.1.222). Catalysed by 2-polyprenyl-6-hydroxyphenyl methylase / 3-demethylubiquinone-9 3-methyltransferase: J162_02538.
(6) 2-Polyprenyl-6-methoxyphenol <=> 2-Methoxy-6-all-trans-polyprenyl-1,4-benzoquinol. 2-Polyprenyl-6-methoxyphenol + Oxygen <=> 2-Methoxy-6-all-trans-polyprenyl-1,4-benzoquinol + H2O (R12658, EC 1.14.13.-). Catalysed by 2-octaprenyl-6-methoxyphenol hydroxylase: J162_00995.
(7) 2-Methoxy-6-all-trans-polyprenyl-1,4-benzoquinol <=> 5-Methoxy-2-methyl-3-(all-trans-polyprenyl)benzene-1,4-diol. S-Adenosyl-L-methionine + 2-Methoxy-6-all-trans-polyprenyl-1,4-benzoquinol <=> S-Adenosyl-L-homocysteine + 5-Methoxy-2-methyl-3-(all-trans-polyprenyl)benzene-1,4-diol (R09737, EC 2.1.1.201). Catalysed by demethylmenaquinone methyltransferase / 2-methoxy-6-polyprenyl-1,4-benzoquinol methylase: J162_00760.
(8) 5-Methoxy-2-methyl-3-(all-trans-polyprenyl)benzene-1,4-diol <=> 3-Demethylubiquinol. 5-Methoxy-2-methyl-3-(all-trans-polyprenyl)benzene-1,4-diol + Reduced acceptor + Oxygen <=> 3-Demethylubiquinol + Acceptor + H2O (R12067, EC 1.14.99.60). Catalysed by 3-demethoxyubiquinol 3-hydroxylase: J162_00996; 3-demethoxyubiquinol 3-hydroxylase: J162_00605.
(9) 3-Demethylubiquinol <=> Ubiquinol. S-Adenosyl-L-methionine + 3-Demethylubiquinol <=> S-Adenosyl-L-homocysteine + Ubiquinol (R12657, EC 2.1.1.64). Catalysed by 2-polyprenyl-6-hydroxyphenyl methylase / 3-demethylubiquinone-9 3-methyltransferase: J162_02538.

Trehalose biosynthesis, D-glucose-1P => trehalose (module M00565, partly present)
(1) D-Glucose 1-phosphate <=> ADP-glucose. Reaction R00948. No gene is listed for this step.
(2) ADP-glucose <=> Amylose. ADP-glucose + Amylose <=> ADP + Amylose (R02421, EC 2.4.1.21). Catalysed by starch synthase: J162_00544.
(3) Amylose <=> Starch (R02110, EC 2.4.1.18). Catalysed by 1,4-alpha-glucan branching enzyme: J162_00270, J162_00545.
(4) Starch <=> Maltodextrin. Starch + n H2O <=> (n+1) Maltodextrin (R11261, EC 3.2.1.68). Catalysed by isoamylase: J162_00550, J162_03421.
(5) Maltodextrin <=> 1-alpha-D-[(1->4)-alpha-D-Glucosyl](n-1)-alpha-D-glucopyranoside (R01824, EC 5.4.99.15). Catalysed by (1->4)-alpha-D-glucan 1-alpha-D-glucosylmutase: J162_00548.
(6) 1-alpha-D-[(1->4)-alpha-D-Glucosyl](n-1)-alpha-D-glucopyranoside <=> alpha,alpha-Trehalose. 1-alpha-D-[(1->4)-alpha-D-Glucosyl](n-1)-alpha-D-glucopyranoside + H2O <=> alpha,alpha-Trehalose + Maltodextrin (R11256, EC 3.2.1.141). Catalysed by maltooligosyltrehalose trehalohydrolase: J162_00546.

Ornithine-ammonia cycle (module M00978, partly present)
(1) Ammonia <=> L-Glutamine. ATP + L-Glutamate + Ammonia <=> ADP + Orthophosphate + L-Glutamine (R00253, EC 6.3.1.2). Catalysed by glutamine synthetase: J162_00318, J162_02643, J162_02645.
(2) L-Glutamine <=> Carbamoyl phosphate. 2 ATP + L-Glutamine + HCO3- + H2O <=> 2 ADP + Orthophosphate + L-Glutamate + Carbamoyl phosphate (R00575, EC 6.3.5.5). Catalysed by carbamoyl-phosphate synthase large subunit: J162_02007; carbamoyl-phosphate synthase small subunit: J162_02005.
(3) Carbamoyl phosphate <=> L-Citrulline. Reaction R01398. No gene is listed for this step.
(4) L-Citrulline <=> N-(L-Arginino)succinate. ATP + L-Citrulline + L-Aspartate <=> AMP + Diphosphate + N-(L-Arginino)succinate (R01954, EC 6.3.4.5). Catalysed by argininosuccinate synthase: J162_02513.
(5) N-(L-Arginino)succinate <=> L-Arginine. N-(L-Arginino)succinate <=> Fumarate + L-Arginine (R01086, EC 4.3.2.1). Catalysed by argininosuccinate lyase: J162_02507.
(6) L-Arginine <=> CO2 + Ammonia. Reaction R13308. No gene is listed for this step.

C10-C20 isoprenoid biosynthesis, bacteria (module M00364, partly present)
(1) Dimethylallyl diphosphate + Isopentenyl diphosphate <=> Geranyl diphosphate. Dimethylallyl diphosphate + Isopentenyl diphosphate <=> Diphosphate + Geranyl diphosphate (R01658, EC 2.5.1.1). Catalysed by farnesyl diphosphate synthase: J162_02930.
(2) Geranyl diphosphate + Isopentenyl diphosphate <=> trans,trans-Farnesyl diphosphate. Geranyl diphosphate + Isopentenyl diphosphate <=> Diphosphate + trans,trans-Farnesyl diphosphate (R02003, EC 2.5.1.10). Catalysed by farnesyl diphosphate synthase: J162_02930.
(3) trans,trans-Farnesyl diphosphate + Isopentenyl diphosphate <=> Geranylgeranyl diphosphate. Reaction R02061. No gene is listed for this step.

Further reactions
* 3-Oxo-OPC8-CoA <=> OPC6-CoA. OPC6-CoA + Acetyl-CoA <=> CoA + 3-Oxo-OPC8-CoA (R07891, EC 2.3.1.16). Catalysed by acetyl-CoA acyltransferase: J162_02161.
* 3-Oxo-OPC6-CoA <=> OPC4-CoA. OPC4-CoA + Acetyl-CoA <=> CoA + 3-Oxo-OPC6-CoA (R07895, EC 2.3.1.16). Catalysed by acetyl-CoA acyltransferase: J162_02161.
* 3-Oxo-OPC4-CoA <=> (+)-7-Isojasmonic acid CoA. (+)-7-Isojasmonic acid CoA + Acetyl-CoA <=> CoA + 3-Oxo-OPC4-CoA (R07899, EC 2.3.1.16). Catalysed by acetyl-CoA acyltransferase: J162_02161.
* Acetyl-CoA <=> Acetoacetyl-CoA. 2 Acetyl-CoA <=> CoA + Acetoacetyl-CoA (R00238, EC 2.3.1.16, 2.3.1.9). Catalysed by acetyl-CoA C-acetyltransferase: J162_00327, J162_01489; acetyl-CoA acyltransferase: J162_02161.
* 1,4-Dihydroxy-2-naphthoyl-CoA <=> 1,4-Dihydroxy-2-naphthoate. 1,4-Dihydroxy-2-naphthoyl-CoA + H2O <=> 1,4-Dihydroxy-2-naphthoate + CoA (R07262, EC 3.1.2.28). Catalysed by 1,4-dihydroxy-2-naphthoyl-CoA hydrolase: J162_00309.
* 2-Phosphoglycolate <=> Glycolate. 2-Phosphoglycolate + H2O <=> Glycolate + Orthophosphate (R01334, EC 3.1.3.18). Catalysed by phosphoglycolate phosphatase: J162_00687, J162_03509, J162_03784.
* Hydrogen peroxide <=> Oxygen. 2 Hydrogen peroxide <=> Oxygen + 2 H2O (R00009, EC 1.11.1.6). Catalysed by catalase: J162_01346, J162_04122, J162_04162.
* Glyoxylate + L-Glutamate <=> 2-Oxoglutarate + Glycine. Glycine + 2-Oxoglutarate <=> Glyoxylate + L-Glutamate (R00372, EC 2.6.1.-). Catalysed by 2-aminoadipate transaminase: J162_02002.
* Glycine <=> L-Serine. 5,10-Methylenetetrahydrofolate + Glycine + H2O <=> Tetrahydrofolate + L-Serine (R00945, EC 2.1.2.1). Catalysed by glycine hydroxymethyltransferase: J162_00862.
* Hydroxypyruvate <=> D-Glycerate. D-Glycerate + NAD+ <=> Hydroxypyruvate + NADH + H+ (R01388, EC 1.1.1.81). Catalysed by glyoxylate/hydroxypyruvate/2-ketogluconate reductase: J162_02892.
* Hydroxypyruvate <=> D-Glycerate. D-Glycerate + NADP+ <=> Hydroxypyruvate + NADPH + H+ (R01392, EC 1.1.1.79, 1.1.1.81). Catalysed by glyoxylate/hydroxypyruvate/2-ketogluconate reductase: J162_02892.
* Glycine <=> Ammonia. Glycine + Tetrahydrofolate + NAD+ <=> 5,10-Methylenetetrahydrofolate + Ammonia + CO2 + NADH + H+ (R01221, EC 1.4.1.27). Catalysed by glycine cleavage system P protein (glycine dehydrogenase): J162_01349; dihydrolipoyl dehydrogenase: J162_01681, J162_03821; glycine cleavage system T protein (aminomethyltransferase): J162_03226; glycine cleavage system H protein: J162_03225.
* Demethylmenaquinol <=> Menaquinol. Demethylmenaquinol + S-Adenosyl-L-methionine <=> Menaquinol + S-Adenosyl-L-homocysteine (R09736, EC 2.1.1.163). Catalysed by demethylmenaquinone methyltransferase / 2-methoxy-6-polyprenyl-1,4-benzoquinol methylase: J162_00760.
* D-Fructose 6-phosphate <=> D-Mannose 6-phosphate. D-Mannose 6-phosphate <=> D-Fructose 6-phosphate (R00772, EC 5.3.1.8). Catalysed by mannose-1-phosphate guanylyltransferase / mannose-6-phosphate isomerase: J162_03742.
* D-Mannose 6-phosphate <=> D-Mannose 1-phosphate (R01818, EC 5.4.2.8). Catalysed by phosphomannomutase / phosphoglucomutase: J162_03741, J162_04068.
* D-Mannose 1-phosphate <=> GDP-mannose. GTP + D-Mannose 1-phosphate <=> Diphosphate + GDP-mannose (R00885, EC 2.7.7.13). Catalysed by mannose-1-phosphate guanylyltransferase / mannose-6-phosphate isomerase: J162_03742.
* L-Galactose <=> L-Galactono-1,4-lactone. L-Galactose + NAD+ <=> L-Galactono-1,4-lactone + NADH + H+ (R07675, EC 1.1.1.122). Catalysed by D-threo-aldose 1-dehydrogenase: J162_00272, J162_04321.
* Anthraniloyl-CoA <=> 2-Methylquinolin-4-ol. Anthraniloyl-CoA + 2 Malonyl-CoA <=> 2-Methylquinolin-4-ol + 3 CO2 + 3 CoA (R12049, EC 2.3.1.-). Catalysed by acyl carrier protein: J162_01258, J162_04234.
* Indoleglycerol phosphate <=> Indole. Indoleglycerol phosphate <=> Indole + D-Glyceraldehyde 3-phosphate (R02340, EC 4.2.1.20). Catalysed by tryptophan synthase alpha chain: J162_02882; tryptophan synthase beta chain: J162_02884.
* L-Methionine <=> S-Adenosyl-L-methionine. Orthophosphate + Diphosphate + S-Adenosyl-L-methionine <=> ATP + L-Methionine + H2O (R00177, EC 2.5.1.6). Catalysed by S-adenosylmethionine synthetase: J162_00935.
* L-Tryptophan <=> 7-Chloro-L-tryptophan. L-Tryptophan + FADH2 + Cl- + Oxygen + H+ <=> 7-Chloro-L-tryptophan + FAD + 2 H2O (R09570, EC 1.14.19.9). Catalysed by tryptophan 7-halogenase: J162_03159, J162_04181, J162_04410.
* Prephenate <=> L-Arogenate. Oxaloacetate + L-Arogenate <=> L-Aspartate + Prephenate (R01731, EC 2.6.1.57). Catalysed by aromatic-amino-acid transaminase: J162_00236.
* L-Arogenate <=> L-Phenylalanine. L-Arogenate <=> L-Phenylalanine + H2O + CO2 (R00691, EC 4.2.1.51, 4.2.1.91). Catalysed by cyclohexadienyl dehydratase: J162_00715; chorismate mutase / prephenate dehydratase: J162_01798.
* O-Acetyl-L-serine + Hydrogen sulfide <=> L-Cysteine. O-Acetyl-L-serine + Hydrogen sulfide <=> L-Cysteine + Acetate (R00897, EC 2.5.1.47). Catalysed by cysteine synthase: J162_03504, J162_03790.
* L-Glutamate + L-Cysteine => gamma-L-Glutamyl-L-cysteine. ATP + L-Glutamate + L-Cysteine <=> ADP + Orthophosphate + gamma-L-Glutamyl-L-cysteine (R00894, EC 6.3.2.2). Catalysed by glutamate---cysteine ligase: J162_00847.
* L-Histidine => Hercynine. L-Histidine + 3 S-Adenosyl-L-methionine + H+ <=> Hercynine + 3 S-Adenosyl-L-homocysteine (R01169, EC 2.1.1.44). Catalysed by L-histidine Nalpha-methyltransferase: J162_00299.
* trans,trans-Farnesyl diphosphate <=> di-trans,poly-cis-Undecaprenyl diphosphate. trans,trans-Farnesyl diphosphate + 8 Isopentenyl diphosphate <=> di-trans,poly-cis-Undecaprenyl diphosphate + 8 Diphosphate (R06447, EC 2.5.1.31). Catalysed by undecaprenyl diphosphate synthase: J162_01559.
* trans,trans-Farnesyl diphosphate <=> all-trans-Octaprenyl diphosphate. trans,trans-Farnesyl diphosphate + 5 Isopentenyl diphosphate <=> all-trans-Octaprenyl diphosphate + 5 Diphosphate (R09248, EC 2.5.1.90). Catalysed by octaprenyl-diphosphate synthase: J162_03069.
* Acyl-carrier protein + Malonyl-CoA <=> Malonyl-[acyl-carrier protein]. Malonyl-CoA + Acyl-carrier protein <=> CoA + Malonyl-[acyl-carrier protein] (R01626, EC 2.3.1.39). Catalysed by [acyl-carrier-protein] S-malonyltransferase: J162_00684, J162_01256.
* Acetyl-CoA <=> Malonyl-CoA. ATP + Acetyl-CoA + HCO3- <=> ADP + Orthophosphate + Malonyl-CoA (R00742, EC 6.4.1.2). Catalysed by acetyl-CoA carboxylase, biotin carboxylase subunit: J162_00647; acetyl-CoA carboxylase carboxyl transferase subunit alpha: J162_01547; acetyl-CoA carboxylase carboxyl transferase subunit beta: J162_02881; acetyl-CoA carboxylase biotin carboxyl carrier protein: J162_00649.
* Acetaldehyde <=> Acetate. Acetaldehyde + NAD+ + H2O <=> Acetate + NADH + H+ (R00710, EC 1.2.1.3). Catalysed by aldehyde dehydrogenase (NAD+): J162_01005, J162_04375.
* Acetate <=> Acetyl-CoA. ATP + Acetate + CoA <=> AMP + Diphosphate + Acetyl-CoA (R00235, EC 6.2.1.1). Catalysed by acetyl-CoA synthetase: J162_04314.
* Propanoyl-CoA + Acetyl-CoA <=> 2-Methylacetoacetyl-CoA. Propanoyl-CoA + Acetyl-CoA <=> CoA + 2-Methylacetoacetyl-CoA (R00927, EC 2.3.1.16). Catalysed by acetyl-CoA acyltransferase: J162_02161.
* cis-beta-D-Glucosyl-2-hydroxycinnamate <=> cis-2-Hydroxycinnamate. cis-beta-D-Glucosyl-2-hydroxycinnamate + H2O <=> cis-2-Hydroxycinnamate + D-Glucose (R04998, EC 3.2.1.21). Catalysed by beta-glucosidase: J162_01591, J162_01937, J162_03241, J162_04025, J162_04369.
* Acetaldehyde <=> Acetate. Acetaldehyde + NADP+ + H2O <=> Acetate + NADPH + H+ (R00711, EC 1.2.1.-). Catalysed by aldehyde dehydrogenase: J162_00240.
* Malonyl-CoA <=> Dodecanoyl-[acyl-carrier protein]. Malonyl-CoA + Acetyl-CoA <=> Dodecanoyl-[acyl-carrier protein] (R11671). Catalysed by 3-oxoacyl-[acyl-carrier protein] reductase: J162_00195, J162_00502, J162_01257, J162_02278, J162_04223; [acyl-carrier-protein] S-malonyltransferase: J162_00684, J162_01256.
* Pyruvate <=> Phosphoenolpyruvate. ATP + Pyruvate + H2O <=> AMP + Phosphoenolpyruvate + Orthophosphate (R00199, EC 2.7.9.2). Catalysed by pyruvate, water dikinase: J162_02190.
* Pyruvate <=> Phosphoenolpyruvate. ATP + Pyruvate <=> ADP + Phosphoenolpyruvate (R00200, EC 2.7.1.40). Catalysed by pyruvate kinase: J162_03508.
* Pyruvate <=> Acetyl-CoA. Pyruvate + CoA + NAD+ <=> Acetyl-CoA + CO2 + NADH + H+ (R00209, EC 1.2.1.104). Catalysed by pyruvate dehydrogenase E1 component: J162_00694; dihydrolipoyl dehydrogenase: J162_01681, J162_03821; pyruvate dehydrogenase E2 component (dihydrolipoyllysine-residue acetyltransferase): J162_03823.
* Feruloyl-CoA <=> 4-Hydroxy-3-methoxyphenyl-beta-hydroxypropanoyl-CoA. Feruloyl-CoA + H2O <=> 4-Hydroxy-3-methoxyphenyl-beta-hydroxypropanoyl-CoA (R05772, EC 4.1.2.61). Catalysed by feruloyl-CoA hydratase/lyase: J162_01006.
* 4-Hydroxy-3-methoxyphenyl-beta-hydroxypropanoyl-CoA <=> 4-Hydroxy-3-methoxy-benzaldehyde. 4-Hydroxy-3-methoxyphenyl-beta-hydroxypropanoyl-CoA <=> 4-Hydroxy-3-methoxy-benzaldehyde + Acetyl-CoA (R05773, EC 4.1.2.61). Catalysed by feruloyl-CoA hydratase/lyase: J162_01006.
* Sinapyl alcohol <=> Syringyl lignin (R03919, EC 1.11.1.21). Catalysed by catalase-peroxidase: J162_01439.
* Dopamine <=> 3,4-Dihydroxyphenylacetaldehyde. Dopamine + H2O + Oxygen <=> 3,4-Dihydroxyphenylacetaldehyde + Ammonia + Hydrogen peroxide (R04300, EC 1.4.3.4). Catalysed by monoamine oxidase: J162_03590.
* L-Tyrosine <=> 3-(4-Hydroxyphenyl)pyruvate. L-Tyrosine + 2-Oxoglutarate <=> 3-(4-Hydroxyphenyl)pyruvate + L-Glutamate (R00734, EC 2.6.1.57, 2.6.1.9). Catalysed by histidinol-phosphate aminotransferase: J162_01776, J162_01974, J162_03587; aromatic-amino-acid transaminase: J162_00236.
* Coniferyl alcohol <=> Guaiacyl lignin (R02596, EC 1.11.1.21). Catalysed by catalase-peroxidase: J162_01439.
* 4-Coumaryl alcohol <=> p-Hydroxyphenyl lignin (R04007, EC 1.11.1.21). Catalysed by catalase-peroxidase: J162_01439.
* Dimethylallyl diphosphate <=> tRNA containing 6-isopentenyladenosine. Dimethylallyl diphosphate + tRNA adenine <=> Diphosphate + tRNA containing 6-isopentenyladenosine (R01122, EC 2.5.1.75). Catalysed by tRNA dimethylallyltransferase: J162_01877.
* Dimethylallyl diphosphate <=> 1-Hydroxy-2-methyl-2-butenyl 4-diphosphate. Dimethylallyl diphosphate + 2 Oxidized ferredoxin + H2O <=> 1-Hydroxy-2-methyl-2-butenyl 4-diphosphate + 2 Reduced ferredoxin + 2 H+ (R08210, EC 1.17.7.4). Catalysed by 4-hydroxy-3-methylbut-2-en-1-yl diphosphate reductase: J162_01394.
* Menaquinone <=> Menaquinol. Menaquinone + H+ + NADH <=> Menaquinol + NAD+ (R02964, EC 1.6.5.2). Catalysed by NAD(P)H dehydrogenase (quinone): J162_00200, J162_02383; NAD(P)H dehydrogenase (quinone): J162_01058, J162_03870; NAD(P)H dehydrogenase (quinone): J162_00454.
* 2,3-Dihydroxybenzoate <=> Enterochelin. 6 ATP + 3 2,3-Dihydroxybenzoate + 3 L-Serine <=> Enterochelin + 6 AMP + 6 Diphosphate (R07644, EC 6.3.2.14). Catalysed by L-serine---[L-seryl-carrier protein] ligase: J162_04078.
* Phylloquinol <=> Phylloquinone. Phylloquinone + NADH + H+ <=> Phylloquinol + NAD+ (R03816, EC 1.6.5.2). Catalysed by NAD(P)H dehydrogenase (quinone): J162_00200, J162_02383; NAD(P)H dehydrogenase (quinone): J162_01058, J162_03870; NAD(P)H dehydrogenase (quinone): J162_00454.
* L-Valine <=> 3-Methyl-2-oxobutanoic acid. L-Valine + Pyruvate <=> 3-Methyl-2-oxobutanoic acid + L-Alanine (R01215, EC 2.6.1.66). Catalysed by alanine-synthesizing transaminase: J162_03661.
* L-Valine <=> 3-Methyl-2-oxobutanoic acid. L-Valine + H2O + NAD+ <=> 3-Methyl-2-oxobutanoic acid + Ammonia + NADH + H+ (R01434, EC 1.4.1.9). Catalysed by leucine dehydrogenase: J162_01491.
* L-Isoleucine <=> (S)-3-Methyl-2-oxopentanoic acid. L-Isoleucine + NAD+ + H2O <=> (S)-3-Methyl-2-oxopentanoic acid + Ammonia + NADH + H+ (R02196, EC 1.4.1.9). Catalysed by leucine dehydrogenase: J162_01491.
* 2-Oxoglutarate <=> Succinyl-CoA. 2-Oxoglutarate + CoA + NAD+ <=> Succinyl-CoA + CO2 + NADH + H+ (R08549, EC 1.2.1.105). Catalysed by 2-oxoglutarate dehydrogenase E1 component: J162_01683; dihydrolipoyl dehydrogenase: J162_01681, J162_03821; 2-oxoglutarate dehydrogenase E2 component (dihydrolipoamide succinyltransferase): J162_01682.
* L-Glutamate <=> 2-Oxoglutarate. 2 L-Glutamate + NADP+ <=> L-Glutamine + 2-Oxoglutarate + NADPH + H+ (R00114, EC 1.4.1.13). Catalysed by glutamate synthase (NADPH) large chain: J162_00143; glutamate synthase (NADPH) small chain: J162_00142.
* L-Glutamate <=> L-Glutamyl 5-phosphate. ATP + L-Glutamate <=> ADP + L-Glutamyl 5-phosphate (R00239, EC 2.7.2.11). Catalysed by glutamate 5-kinase: J162_02505.
* L-Glutamate <=> N-Acetyl-L-glutamate. Acetyl-CoA + L-Glutamate <=> CoA + N-Acetyl-L-glutamate (R00259, EC 2.3.1.1). Catalysed by bifunctional N-acetylglutamate synthase/kinase: J162_02510.
* N-Acetyl-L-glutamate <=> N-Acetyl-L-glutamate 5-phosphate. ATP + N-Acetyl-L-glutamate <=> ADP + N-Acetyl-L-glutamate 5-phosphate (R02649, EC 2.7.2.8). Catalysed by bifunctional N-acetylglutamate synthase/kinase: J162_02510.
* Uroporphyrinogen I <=> Coproporphyrinogen I. Uroporphyrinogen I <=> Coproporphyrinogen I + 4 CO2 (R04972, EC 4.1.1.37). Catalysed by uroporphyrinogen decarboxylase: J162_03178.
* Heme <=> Heme O. Heme + H2O + trans,trans-Farnesyl diphosphate <=> Heme O + Diphosphate (R07411, EC 2.5.1.141). Catalysed by heme o synthase: J162_04034.
* Heme O <=> Heme A. Heme O + H2O + 2 Acceptor <=> Heme A + 2 Reduced acceptor (R07412, EC 1.17.99.9). Catalysed by heme a synthase: J162_04035.
* 3-Phospho-D-glycerate <=> 3-Phospho-D-glyceroyl phosphate. ATP + 3-Phospho-D-glycerate <=> ADP + 3-Phospho-D-glyceroyl phosphate (R01512, EC 2.7.2.3). Catalysed by phosphoglycerate kinase: J162_03510.
* 3-Phospho-D-glycerate <=> 3-Phosphonooxypyruvate. 3-Phospho-D-glycerate + NAD+ <=> 3-Phosphonooxypyruvate + NADH + H+ (R01513, EC 1.1.1.95). Catalysed by D-3-phosphoglycerate dehydrogenase / 2-oxoglutarate reductase: J162_00132, J162_01988.
* L-Serine <=> Pyruvate. L-Serine <=> Pyruvate + Ammonia (R00220, EC 4.3.1.17, 4.3.1.19). Catalysed by L-serine dehydratase: J162_03201; threonine dehydratase: J162_00497, J162_03619.
* O-Phospho-L-serine <=> 3-Phosphonooxypyruvate. O-Phospho-L-serine + 2-Oxoglutarate <=> 3-Phosphonooxypyruvate + L-Glutamate (R04173, EC 2.6.1.52). Catalysed by phosphoserine aminotransferase: J162_01797.
* L-Serine <=> L-Cysteine. L-Serine + Hydrogen sulfide <=> L-Cysteine + H2O (R00891, EC 4.2.1.22). Catalysed by cystathionine beta-synthase: J162_03766.
* L-Serine <=> L-Cystathionine. L-Serine + L-Homocysteine <=> L-Cystathionine + H2O (R01290, EC 4.2.1.22). Catalysed by cystathionine beta-synthase: J162_03766.
* L-Cystathionine <=> L-Cysteine. L-Cystathionine + H2O <=> L-Cysteine + Ammonia + 2-Oxobutanoate (R01001, EC 4.4.1.1). Catalysed by cystathionine gamma-lyase: J162_03765.
* L-Homocysteine <=> L-Methionine. 5-Methyltetrahydrofolate + L-Homocysteine <=> Tetrahydrofolate + L-Methionine (R00946, EC 2.1.1.13). Catalysed by 5-methyltetrahydrofolate--homocysteine methyltransferase: J162_01708, J162_01709.
* 2-(2'-Methylthio)ethylmalic acid <=> 3-(2'-Methylthio)ethylmalic acid (R08620, EC 4.2.1.170). Catalysed by 3-isopropylmalate/(R)-2-methylmalate dehydratase large subunit: J162_03623.
* 2-Oxo-5-methylthiopentanoic acid <=> Homomethionine. 2-Oxo-5-methylthiopentanoic acid + L-Amino acid <=> Homomethionine + 2-Oxo acid (R08622, EC 2.6.1.-). Catalysed by branched-chain amino acid aminotransferase: J162_01049.
* L-Homocysteine <=> L-Methionine. 5-Methyltetrahydropteroyltri-L-glutamate + L-Homocysteine <=> Tetrahydropteroyltri-L-glutamate + L-Methionine (R04405, EC 2.1.1.14). Catalysed by 5-methyltetrahydropteroyltriglutamate--homocysteine methyltransferase: J162_00451.
* L-Homocysteine <=> L-Methionine. S-Methyl-L-methionine + L-Homocysteine <=> 2 L-Methionine (R11063, EC 2.1.1.10). Catalysed by homocysteine S-methyltransferase: J162_01534.
* D-Glycerate <=> 2-Phospho-D-glycerate. D-Glycerate + ATP <=> 2-Phospho-D-glycerate + ADP (R08572, EC 2.7.1.165). Catalysed by glycerate 2-kinase: J162_04498.
* 2-Phospho-D-glycerate <=> Phosphoenolpyruvate. 2-Phospho-D-glycerate <=> Phosphoenolpyruvate + H2O (R00658, EC 4.2.1.11). Catalysed by enolase 1/2/3: J162_01861.
* 2-Phospho-D-glycerate <=> 3-Phospho-D-glycerate (R01518, EC 5.4.2.11). Catalysed by 2,3-bisphosphoglycerate-dependent phosphoglycerate mutase: J162_03043.
* Ammonia <=> L-Glutamine. L-Glutamine + H2O <=> L-Glutamate + Ammonia (R00256, EC 6.3.5.5). Catalysed by carbamoyl-phosphate synthase large subunit: J162_02007; carbamoyl-phosphate synthase small subunit: J162_02005.
* L-Proline <=> (S)-1-Pyrroline-5-carboxylate. L-Proline + NAD+ <=> (S)-1-Pyrroline-5-carboxylate + NADH + H+ (R01248, EC 1.5.1.2). Catalysed by pyrroline-5-carboxylate reductase: J162_03090.
* L-Proline <=> (S)-1-Pyrroline-5-carboxylate. L-Proline + NADP+ <=> (S)-1-Pyrroline-5-carboxylate + NADPH + H+ (R01251, EC 1.5.1.2). Catalysed by pyrroline-5-carboxylate reductase: J162_03090.
* L-Proline <=> (S)-1-Pyrroline-5-carboxylate. L-Proline + Quinone <=> (S)-1-Pyrroline-5-carboxylate + Hydroquinone (R01253, EC 1.5.5.2). Catalysed by RHH-type transcriptional regulator, proline utilization regulon repressor / proline dehydrogenase / delta 1-pyrroline-5-carboxylate dehydrogenase: J162_04045.
* ATP + Glycerol <=> ADP + sn-Glycerol 3-phosphate (R00847, EC 2.7.1.30). Catalysed by glycerol kinase: J162_00476.
* Links D-Glyceraldehyde and D-Glycerate. D-Glyceraldehyde + NAD+ + H2O <=> D-Glycerate + NADH + H+ (R01752, EC 1.2.1.3). Catalysed by aldehyde dehydrogenase (NAD+): J162_01005, J162_04375.
* CDP-diacylglycerol <=> Phosphatidylserine. CDP-diacylglycerol + L-Serine <=> CMP + Phosphatidylserine (R01800, EC 2.7.8.8). Catalysed by CDP-diacylglycerol---serine O-phosphatidyltransferase: J162_02195, J162_03727.
* Phosphatidylserine <=> Phosphatidylethanolamine. Phosphatidylserine <=> Phosphatidylethanolamine + CO2 (R02055, EC 4.1.1.65). Catalysed by phosphatidylserine decarboxylase: J162_02896.
* Phosphatidate <=> CDP-diacylglycerol. CTP + Phosphatidate <=> Diphosphate + CDP-diacylglycerol (R01799, EC 2.7.7.41). Catalysed by phosphatidate cytidylyltransferase: J162_00638, J162_01558.
* Phosphatidate <=> 1-Acyl-sn-glycerol 3-phosphate. Phosphatidate + CoA <=> 1-Acyl-sn-glycerol 3-phosphate + Acyl-CoA (R02241, EC 2.3.1.51). Catalysed by 1-acyl-sn-glycerol-3-phosphate acyltransferase: J162_04232.
* Phosphatidylcholine <=> 1,2-Diacyl-sn-glycerol. Phosphatidylcholine + H2O <=> 1,2-Diacyl-sn-glycerol + Choline phosphate (R01312, EC 3.1.4.3). Catalysed by phospholipase C: J162_01146, J162_03321.
* 1,2-Diacyl-sn-glycerol <=> Phosphatidate. ATP + 1,2-Diacyl-sn-glycerol <=> ADP + Phosphatidate (R02240, EC 2.7.1.107). Catalysed by diacylglycerol kinase (ATP): J162_00960.
* Phosphatidylcholine <=> (9Z,12Z,15Z)-Octadecatrienoic acid. Phosphatidylcholine + H2O <=> 1-Acyl-sn-glycero-3-phosphocholine + (9Z,12Z,15Z)-Octadecatrienoic acid (R07859, EC 3.1.1.4). Catalysed by phospholipase A1/A2: J162_01606.
* Phosphatidylcholine <=> (9Z,12Z,15Z)-Octadecatrienoic acid. Phosphatidylcholine + H2O <=> 2-Acyl-sn-glycero-3-phosphocholine + (9Z,12Z,15Z)-Octadecatrienoic acid (R07860, EC 3.1.1.32). Catalysed by phospholipase A1/A2: J162_01606.
* Phosphatidylethanolamine <=> 1,2-Diacyl-sn-glycerol. Phosphatidylethanolamine + H2O <=> 1,2-Diacyl-sn-glycerol + Ethanolamine phosphate (R02052, EC 3.1.4.3). Catalysed by phospholipase C: J162_01146, J162_03321.
* ADP <=> ATP. ATP + NDP <=> ADP + Nucleoside triphosphate (R00331, EC 2.7.4.6). Catalysed by nucleoside-diphosphate kinase: J162_02164.
* L-Glutamate 5-semialdehyde <=> L-Glutamyl 5-phosphate. L-Glutamate 5-semialdehyde + Orthophosphate + NADP+ <=> L-Glutamyl 5-phosphate + NADPH + H+ (R03313, EC 1.2.1.41). Catalysed by glutamate-5-semialdehyde dehydrogenase: J162_02504.
* N-Acetyl-L-glutamate 5-semialdehyde <=> N-Acetyl-L-glutamate 5-phosphate. N-Acetyl-L-glutamate 5-semialdehyde + Orthophosphate + NADP+ <=> N-Acetyl-L-glutamate 5-phosphate + NADPH + H+ (R03443, EC 1.2.1.38). Catalysed by N-acetyl-gamma-glutamyl-phosphate reductase: J162_02508.
* S-Adenosylmethioninamine + Putrescine <=> Spermidine. S-Adenosylmethioninamine + Putrescine <=> 5'-Methylthioadenosine + Spermidine (R01920, EC 2.5.1.16). Catalysed by spermidine synthase: J162_04080.
* sn-Glycerol 3-phosphate <=> Glycerone phosphate. sn-Glycerol 3-phosphate + NAD+ <=> Glycerone phosphate + NADH + H+ (R00842, EC 1.1.1.94). Catalysed by glycerol-3-phosphate dehydrogenase (NAD(P)+): J162_00336.
